Fatty acid metabolism in Pseudomonas aeruginosa PAO1
Subsystem of pseudomodel (karthik1290/Metrec), a genome-scale metabolic model of Pseudomonas aeruginosa PAO1. It holds 12 reactions and 11 genes.

1. acetyl-CoA C-acetyltransferase (ACACT1), EC 2.3.1.9
   2 Acetyl-CoA -> CoA + Acetoacetyl-CoA  (cytoplasm or cytosol)
   Genes: atoB [PA2001]

2. fatty-acid--CoA ligase (n-C14:0) transport (FACOAL140(n)t), EC 6.2.1.3
   CoA [cytoplasm or cytosol] + ATP [cytoplasm or cytosol] + Myristate; Fatty acid (n-C14:0) fa2 [extracellular or Extraorganism] <-> AMP [cytoplasm or cytosol] + Diphosphate [cytoplasm or cytosol] + Tetradecanoyl-CoA (n-C14:0CoA) [cytoplasm or cytosol]
   Genes: fadD1 [PA3299] or PA4589 or fadD2 [PA3300] or PA1288 or fadD2 [PA3300] or PA4589 or fadD1 [PA3299] or PA1288

3. fatty-acid--CoA ligase (hexadecanoate) transport (FACOAL160t), EC 6.2.1.3
   CoA [cytoplasm or cytosol] + ATP [cytoplasm or cytosol] + hexadecanoate (n-C16:0) [extracellular or Extraorganism] <-> AMP [cytoplasm or cytosol] + Diphosphate [cytoplasm or cytosol] + Palmitoyl-CoA (n-C16:0CoA) [cytoplasm or cytosol]
   Genes: fadD1 [PA3299] or PA4589 or fadD2 [PA3300] or PA4589 or fadD2 [PA3300] or PA1288 or fadD1 [PA3299] or PA1288

4. glutaryl-CoA dehydrogenase (GLTCOAD), EC 1.3.99.7
   H+ + FAD + Glutaryl-CoA -> CO2 + trans-But-2-enoyl-CoA + FADH2  (cytoplasm or cytosol)
   Genes: gcdH [PA0447]

5. Hexadecanoyl-[acyl-carrier protein]:malonyl-CoA  C-acyltransferase (HDMAT7), EC 1.3.1.10
   Palmitoyl-ACP (n-C16:0ACP) + NAD+ <-> Hexadecenoyl-ACP (n-C16:1ACP) + H+ + NADH  (cytoplasm or cytosol)
   Genes: fabI [PA1806]

6. Tetradecanoyl-[acyl-carrier-protein]:malonyl-[acyl-carrier-protein]  C-acyltransferase (MCMAT7), EC 2.3.1.41
   H+ + Myristoyl-ACP (n-C14:0ACP) + Malonyl-[acyl-carrier protein] -> acyl carrier protein + CO2 + 3-Oxohexadecanoyl-[acp]  (cytoplasm or cytosol)
   Genes: fabB [PA1609]

7. (3R)-3-Hydroxypalmitoyl-[acyl-carrier-protein]:NADP+ oxidoreductase (HHDR7), EC 1.1.1.100
   H+ + NADPH + 3-Oxohexadecanoyl-[acp] -> NADP+ + (3R)-3-Hydroxypalmitoyl-[acyl-carrier protein]  (cytoplasm or cytosol)
   Genes: fabG [PA2967]

8. (3R)-3-Hydroxypalmitoyl-[acyl-carrier-protein] hydro-lyase (HHDHL7), EC 4.2.1.58
   (3R)-3-Hydroxypalmitoyl-[acyl-carrier protein] -> Hexadecenoyl-ACP (n-C16:1ACP) + H2O  (cytoplasm or cytosol)
   Genes: fabZ [PA3645] or fabA [PA1610]

9. Hexadecanoyl-[acyl-carrier-protein]:malonyl-[acyl-carrier-protein]  C-acyltransferase (MCMAT8), EC 2.3.1.41
   Palmitoyl-ACP (n-C16:0ACP) + H+ + Malonyl-[acyl-carrier protein] -> acyl carrier protein + CO2 + 3-Oxooctadecanoyl-[acp]  (cytoplasm or cytosol)
   Genes: fabB [PA1609]

10. (3R)-3-Hydroxyoctadecanoyl-[acyl-carrier-protein]:NADP+ oxidoreductase (HODR8), EC 1.1.1.100
   H+ + NADPH + 3-Oxooctadecanoyl-[acp] -> NADP+ + (3R)-3-Hydroxyoctadecanoyl-[acyl-carrier protein]  (cytoplasm or cytosol)
   Genes: fabG [PA2967]

11. (3R)-3-Hydroxyoctadecanoyl-[acyl-carrier-protein] hydro-lyase (HODHL8), EC 4.2.1.58
   (3R)-3-Hydroxyoctadecanoyl-[acyl-carrier protein] -> trans-Octadec-2-enoyl-[acyl-carrier-protein] + H2O  (cytoplasm or cytosol)
   Genes: fabA [PA1610] or fabZ [PA3645]

12. Octadecanoyl-[acyl-carrier protein]:malonyl-CoA  C-acyltransferase (OCDMAT8), EC 1.3.1.10
   trans-Octadec-2-enoyl-[acyl-carrier-protein] + H+ + NADH -> Octadecanoyl-ACP (n-C18:0ACP) + NAD+  (cytoplasm or cytosol)
   Genes: fabI [PA1806]

Genes: atoB, fadD1, PA4589, fadD2, PA1288, gcdH, fabI, fabZ, fabA, fabG, fabB